One subsystem of Citrobacter koseri ATCC BAA-895 (cgj-tang/MAMBO_MCMC_run), a genome-scale metabolic model of Citrobacter koseri: 15 reactions and 5 genes.
The model file names no subsystems; reactions are grouped by the subsystem or pathway that their identifiers have in BiGG, VMH, KEGG or MetaCyc, so a group may be only a fragment of its pathway.

reaction | equation | compartment | EC | gene rule | PMID
2,3-Cyclic UMP 3-nucleotidohydrolase | 2',3'-cyclic UMP(1-) + Water => 3'-UMP(2-) + proton | cytosol | 3.1.4.16 | 6666666.58943.peg.3122 [g6] | -
2,3-Cyclic CMP 3-nucleotidohydrolase | 2,3-Cyclic CMP + Water => 3-cmp + proton | cytosol | 3.1.4.16 | 6666666.58943.peg.3122 [g6] | -
2,3-Cyclic AMP 3-nucleotidohydrolase | 2,3-Cyclic AMP + Water => 3'-AMP(2-) + proton | cytosol | 3.1.4.16 | 6666666.58943.peg.3122 [g6] | -
2,3-Cyclic GMP 3-nucleotidohydrolase | 2,3-Cyclic GMP + Water => 3-GMP + proton | cytosol | 3.1.4.16 | 6666666.58943.peg.3122 [g6] | -
adenylate kinase (dTTP) | AMP + dTTP <=> ADP + dTDP | cytosol | - | 6666666.58943.peg.2299 [g102] | -
adenylate kinase (dUTP) | AMP + dUTP <=> ADP + dUDP | cytosol | - | 6666666.58943.peg.2299 [g102] | -
ATP:dUMP phosphotransferase | ATP + dUMP <=> ADP + dUDP | cytosol | 3.2.1.18 | 6666666.58943.peg.2754 [g1081] | -
adenylate kinase (CTP) | AMP + CTP <=> ADP + CDP | cytosol | - | 6666666.58943.peg.2299 [g102] | -
adenylate kinase (dATP) | AMP + dATP <=> ADP + dADP | cytosol | - | 6666666.58943.peg.2299 [g102] | -
ATP:AMP phosphotransferase Purine metabolism EC:2.7.4.11 | ATP + dAMP(2-) <=> ADP + dADP | cytosol | 2.7.4.11 | 6666666.58943.peg.2299 [g102] | -
adenylate kinase (dCTP) | AMP + dCTP <=> ADP + dCDP | cytosol | - | 6666666.58943.peg.2299 [g102] | -
adenylate kinase (dGTP) | AMP + dGTP <=> ADP + dGDP | cytosol | - | 6666666.58943.peg.2299 [g102] | -
ITPcytidine 5-phosphotransferase | Cytidine + ITP(3-) => CMP + proton + IDP(3-) | cytosol | 2.7.4.14 | 6666666.58943.peg.1858 [g315] | -
UTPcytidine 5-phosphotransferase | Cytidine + UTP => CMP + proton + UDP | cytosol | 2.7.1.48 | 6666666.58943.peg.627 [g314] | -
Uridine triphosphate:AMP phosphotransferase | AMP + UTP <=> ADP + UDP | cytosol | 2.7.4.10 | 6666666.58943.peg.2299 [g102] | -

Genes: 6666666.58943.peg.3122, 6666666.58943.peg.2299, 6666666.58943.peg.1858, 6666666.58943.peg.627, 6666666.58943.peg.2754

Subsystem: Nucleotide interconversion